AGORA2 Acinetobacter baumannii AB4A3: Naphthalene degradation
Organism: Acinetobacter baumannii AB4A3
4 reactions and 2 genes.

reaction | equation | compartment | EC | gene rule | PMID
HSNOOX: salicylate,NADH:oxygen oxidoreductase | 4-Hydroxymethylsalicylate + 2 proton + Nicotinamide adenine dinucleotide - reduced + O2 → 4-Hydroxymethylcatechol + Carbon dioxide + Water + Nicotinamide adenine dinucleotide | cytosol | 1.14.13.1 | B821_RS0102185 | -
MCREAOOX: salicylate,NADH:oxygen oxidoreductase | 2 proton + m-Cresotic acid + Nicotinamide adenine dinucleotide - reduced + O2 → 4-Methylcatechol + Carbon dioxide + Water + Nicotinamide adenine dinucleotide | cytosol | 1.14.13.1 | B821_RS0102185 | -
SNCOAT: Acetyl-CoA:acetoacetyl-CoA transferase, alpha subunit (EC 2.8.3.8) | Naphthyl-2-methyl-succinic acid + Succinyl-CoA ⇌ Naphthyl-2-methyl-succinyl-CoA + Succinate | cytosol | 2.8.3.- | unknown gene and B821_RS0111775 | -
SNOOX: salicylate,NADH:oxygen oxidoreductase | 3-Methylsalicylate + 2 proton + Nicotinamide adenine dinucleotide - reduced + O2 → 3-Methylcatechol + Carbon dioxide + Water + Nicotinamide adenine dinucleotide | cytosol | 1.14.13.1 | B821_RS0102185 | -